One subsystem of AGORA2 Lachnospira multipara LB2003, a genome-scale metabolic model of Lachnospira multipara LB2003, version 2.01: 11 reactions and 11 genes.
Reactions are grouped by the subsystem they have in other AGORA2 strains.

1. aspartate kinase, irreversible
   L-aspartate + ATP => 4-Phospho-L-aspartate + ADP  (cytoplasm)
   Genes: T537_RS0102720

2. aspartate-semialdehyde dehydrogenase, EC 1.2.1.11
   L-Aspartate 4-semialdehyde + Nicotinamide adenine dinucleotide phosphate + hydrogenphosphate <=> 4-Phospho-L-aspartate + proton + Nicotinamide adenine dinucleotide phosphate - reduced  (cytoplasm)
   Genes: T537_RS0100630

3. homoserine dehydrogenase (NADH), EC 1.1.1.3
   L-homoserine + Nicotinamide adenine dinucleotide <=> L-Aspartate 4-semialdehyde + proton + Nicotinamide adenine dinucleotide - reduced  (cytoplasm)
   Genes: T537_RS0102725

4. homoserine dehydrogenase (NADPH), EC 1.1.1.3
   L-homoserine + Nicotinamide adenine dinucleotide phosphate <=> L-Aspartate 4-semialdehyde + proton + Nicotinamide adenine dinucleotide phosphate - reduced  (cytoplasm)
   Genes: T537_RS0102725

5. homoserine kinase, EC 2.7.1.39
   ATP + L-homoserine => ADP + proton + O-phosphonato-L-homoserine(2-)  (cytoplasm)
   Genes: T537_RS0106610

6. Threonine Synthase, EC 4.2.3.1
   Water + O-phosphonato-L-homoserine(2-) => hydrogenphosphate + L-threonine  (cytoplasm)
   Genes: T537_RS0107050

7. L-Threonine Deaminase, EC 4.3.1.19
   L-threonine => 2-Oxobutanoate + Ammonium  (cytoplasm)
   Genes: T537_RS0101495

8. 3-Phospho-D-glycerateNAD+ 2-oxidoreductase, EC 1.1.1.95
   3-Phospho-D-glycerate + Nicotinamide adenine dinucleotide <=> 3-phosphonatooxypyruvate(3-) + proton + Nicotinamide adenine dinucleotide - reduced  (cytoplasm)
   Genes: T537_RS0105675 or T537_RS0106205 or T537_RS0105400

9. Phosphoserine Transaminase, EC 2.6.1.52
   3-phosphonatooxypyruvate(3-) + L-glutamate => 2-Oxoglutarate + O-Phospho-L-serine  (cytoplasm)
   Genes: T537_RS0105670

10. Phosphoserine Phosphatase (L-Serine), EC 3.1.3.3
   Water + O-Phospho-L-serine => hydrogenphosphate + L-serine  (cytoplasm)
   Genes: T537_RS0106610

11. Glycine Hydroxymethyltransferase, Reversible, EC 2.1.2.1
   L-serine + 5,6,7,8-Tetrahydrofolate <=> Glycine + Water + 5,10-Methylenetetrahydrofolate  (cytoplasm)
   Genes: T537_RS0106950

Subsystem: Glycine, serine, alanine, and threonine metabolism